One subsystem of AGORA2 Escherichia coli KTE217, a genome-scale metabolic model of Escherichia coli KTE217, version 2.01: 29 reactions and 59 genes.

1. alpha-D-mannosyl-3-phosphoglycerate phosphohydrolase
   2-(alpha-D-Mannosyl)-3-phosphoglycerate + H2O ⇌ H+ + 2(alpha-D-Mannosyl)-D-glycerate + phosphate  (cytosol)
   Genes: WP_001524333.1

2. D-Fructose 2-phosphate phosphatase
   beta-D-Fructose 2-phosphate + H2O ⇌ D-Fructose + H+ + phosphate  (cytosol)
   Genes: WP_001524854.1

3. Hexokinase (D-Fructose:ATP), EC 2.7.1.1, 2.7.1.4
   ATP + D-Fructose → ADP + D-Fructose 6-phosphate + H+  (cytosol)

4. ADP:D-fructose-6-phosphate 1-phosphotransferase
   ADP + D-Fructose 6-phosphate ⇌ AMP + D-Fructose 1,6-bisphosphate + H+  (cytosol)
   Genes: WP_001490644.1 or A179_RS00060 or WP_000621625.1 or A179_RS19180 or WP_000285500.1

5. mannitol-1-phosphate 5-dehydrogenase, EC 1.1.1.17
   D-Mannitol 1-phosphate + NAD+ ⇌ D-Fructose 6-phosphate + H+ + NADH  (cytosol)
   Genes: (WP_071589430.1 or WP_071533013.1 or A179_RS00990 or WP_071593803.1 or WP_000645408.1) or (WP_071533013.1 or WP_071589430.1 or A179_RS00990 or WP_000645408.1 or WP_071593803.1)

6. Mannose-6-Phosphate Isomerase, EC 5.3.1.8
   D-Mannose 6-phosphate ⇌ D-Fructose 6-phosphate  (cytosol)
   Genes: A179_RS11320 or WP_001524741.1 or A179_RS08980

7. sorbitol-6-phosphate dehydrogenase, EC 1.1.1.140
   NAD+ + D-Sorbitol 6-phosphate ⇌ D-Fructose 6-phosphate + H+ + NADH  (cytosol)
   Genes: (WP_001523652.1 or A179_RS21475 or A179_RS05655) or (A179_RS21475 or WP_001523652.1 or A179_RS05655)

8. Ketohexokinase, EC 2.7.1.3
   ATP + D-Fructose → ADP + D-Fructose 1-phosphate + H+  (cytosol)
   Genes: A179_RS21740

9. D-Fructose 1-Phosphate D-Glyceraldehyde-3-Phosphate-Lyase, EC 4.1.2.13
   D-Fructose 1-phosphate ⇌ Dihydroxyacetone phosphate + D-Glyceraldehyde  (cytosol)
   Genes: A179_RS04470 or WP_000440772.1

10. L-fuculose 1-phosphate aldolase, EC 4.1.2.17
   L-Fuculose 1-phosphate ⇌ Dihydroxyacetone phosphate + (S)-lactaldehyde  (cytosol)
   Genes: A179_RS05120 or A179_RS03300

11. Rhamnulose-1-phosphate aldolase, EC 4.1.2.19
   L-Rhamnulose 1-phosphate ⇌ Dihydroxyacetone phosphate + (S)-lactaldehyde  (cytosol)
   Genes: A179_RS22100 or WP_001523584.1

12. Triokinase, EC 2.7.1.28
   ATP + D-Glyceraldehyde → ADP + Glyceraldehyde 3-phosphate + H+  (cytosol)
   Genes: A179_RS19880 or WP_001523874.1 or A179_RS16235 or WP_001295840.1

13. xylose isomerase, EC 5.3.1.5
   D-glucose ⇌ D-Fructose  (cytosol)
   Genes: (WP_001149592.1 or A179_RS01150) or (WP_000789981.1 or A179_RS21450)

14. ATP:erythritol 4-phosphotransferase
   ATP + Erythritol ⇌ ADP + D-Erythritol 4-phosphate  (cytosol)
   Genes: WP_000136804.1 or A179_RS21985

15. Fructose-2, 6-Bisphosphate 2-Phosphatase, EC 3.1.3.46
   beta-D-fructofuranose 2,6-bisphosphate(4-) + H2O → D-Fructose 6-phosphate + phosphate  (cytosol)
   Genes: A179_RS21905 or A179_RS16400

16. L-fucose isomerase, EC 5.3.1.25
   L-fucose ⇌ L-fuculose  (cytosol)
   Genes: A179_RS05110 or WP_000724161.1

17. L-fuculokinase, EC 2.7.1.51
   ATP + L-fuculose → ADP + L-Fuculose 1-phosphate + H+  (cytosol)
   Genes: (A179_RS05105 or WP_000808363.1) or WP_001171678.1

18. Fucokinase, EC 2.7.1.52
   ATP + L-fucose → ADP + L-Fucose 1-phosphate + H+  (cytosol)
   Genes: WP_000091263.1 or A179_RS08435

19. Hexokinase (D-Mannose:ATP), EC 2.7.1.1, 2.7.1.7
   ATP + D-Mannose → ADP + H+ + D-Mannose 6-phosphate  (cytosol)

20. Phosphomannomutase, EC 5.4.2.8
   D-Mannose 1-phosphate ⇌ D-Mannose 6-phosphate  (cytosol)
   Genes: A179_RS08985

21. Mannose-1-Phosphate Guanylyltransferase (GDP), EC 2.7.7.22
   GDP + H+ + D-Mannose 1-phosphate → GDP-alpha-D-mannose(2-) + phosphate  (cytosol)
   Genes: A179_RS08980 or A179_RS08980

22. GDP-D-Mannose Dehydratase, EC 4.2.1.47
   GDP-alpha-D-mannose(2-) → GDP-4-dehydro-6-deoxy-alpha-D-mannose(2-) + H2O  (cytosol)
   Genes: A179_RS08960 or WP_000048190.1

23. GDP-L-Fucose Synthase, EC 1.1.1.271
   GDP-4-dehydro-6-deoxy-alpha-D-mannose(2-) + H+ + NADPH → GDP-L-fucose(2-) + NADP+  (cytosol)
   Genes: A179_RS08965

24. Alpha-galactosidase (EC 3.2.1.22)
   H2O + mannotriose (beta-1,4) ⇌ D-Galactose + Melibiose  (cytosol)
   Genes: A179_RS20880

25. mannitol 1 phosphatase
   H2O + D-Mannitol 1-phosphate → D-Mannitol + phosphate  (cytosol)
   Genes: A179_RS14035

26. L-rhamnose isomerase, EC 5.3.1.14
   L-Rhamnose ⇌ L-Rhamnulose  (cytosol)
   Genes: (A179_RS22095 or WP_001523587.1) or (A179_RS22095 or WP_001523587.1)

27. rhamnulokinase, EC 2.7.1.5
   ATP + L-Rhamnulose → ADP + H+ + L-Rhamnulose 1-phosphate  (cytosol)
   Genes: WP_000144100.1 or A179_RS22090

28. salicylaldehyde:NAD+ oxidoreductase
   H2O + NAD+ + Salicylaldehyde ⇌ 2 H+ + NADH + Salicylic acid, o-Hydroxybenzoic acid  (cytosol)
   Genes: A179_RS01835 or WP_001289165.1 or WP_000799949.1

29. L-sorbose 1-phosphate reductase, EC 1.1.1.-
   NADPH + L-Sorbose 1-phosphate ⇌ NADP+ + D-Sorbitol 6-phosphate  (cytosol)
   Genes: A179_RS21500 or WP_001523650.1

Subsystem: Fructose and mannose metabolism